The Consensus Genome-Scale Metabolic Model of Yeast (hongzhonglu/digital_cell_course): Carbon metabolism
Organism: Saccharomyces cerevisiae S288C
102 reactions and 106 genes.

1. acetyl-CoA synthetase (r_0113), EC 6.2.1.1
   acetate + ATP + CoA => acetyl-CoA + AMP + diphosphate  (mitochondrion)
   Genes: ACS1

2. acetyl-CoA C-acetyltransferase (r_0104), EC 2.3.1.9
   2 acetyl-CoA <=> acetoacetyl-CoA + CoA  (mitochondrion)
   Genes: ERG10

3. citrate synthase (r_0300), EC 2.3.3.1
   acetyl-CoA + H2O + oxaloacetate => citrate + CoA + H+  (mitochondrion)
   Genes: CIT1 or CIT3
   Evidence: PMID 9140965

4. citrate to cis-aconitate(3-) (r_0302), EC 4.2.1.3
   citrate <=> cis-aconitate + H2O  (mitochondrion)
   Genes: ACO1
   Evidence: PMID 21623372

5. cis-aconitate(3-) to isocitrate (r_0280), EC 4.2.1.3
   cis-aconitate + H2O <=> isocitrate  (mitochondrion)
   Genes: ACO1
   Evidence: PMID 21623372

6. isocitrate dehydrogenase (NAD+) (r_0658), EC 1.1.1.41
   isocitrate + NAD => 2-oxoglutarate + CO2 + NADH  (mitochondrion)
   Genes: IDH1 and IDH2
   Evidence: PMID 1644826

7. L-alanine transaminase (r_0674), EC 2.6.1.2
   2-oxoglutarate + L-alanine <=> L-glutamate + pyruvate  (mitochondrion)
   Genes: ALT1

8. aspartate transaminase (r_0217), EC 2.6.1.1
   L-glutamate + oxaloacetate => 2-oxoglutarate + L-aspartate  (mitochondrion)
   Genes: AAT1
   Evidence: PMID 1482685

9. L-erythro-4-hydroxyglutamate:2-oxoglutarate aminotransferase (r_0682), EC 2.6.1.1
   2-oxoglutarate + erythro-4-hydroxy-L-glutamic acid => 4-hydroxy-2-oxoglutarate + L-glutamate  (mitochondrion)
   Genes: AAT1

10. oxoglutarate dehydrogenase (lipoamide) (r_0832), EC 1.2.4.2, 1.8.1.4, 2.3.1.61
   2-oxoglutarate + H+ + lipoamide => CO2 + S(8)-succinyldihydrolipoamide  (mitochondrion)
   Genes: KGD2 and LPD1 and KGD1
   Evidence: PMID 10224250

11. oxoglutarate dehydrogenase (dihydrolipoamide S-succinyltransferase) (r_0831), EC 1.2.4.2, 1.8.1.4, 2.3.1.61
   CoA + S(8)-succinyldihydrolipoamide => dihydrolipoamide + succinyl-CoA  (mitochondrion)
   Genes: KGD2 and LPD1 and KGD1
   Evidence: PMID 2178788

12. glycine-cleavage complex (lipoamide) (r_0505), EC 1.2.4.2, 1.4.4.2, 1.8.1.4, 2.1.2.10, 2.3.1.61
   dihydrolipoamide + NAD => H+ + lipoamide + NADH  (mitochondrion)
   Genes: (GCV3 and GCV1 and LPD1 and GCV2) or (KGD2 and LPD1 and KGD1)

13. glycine-cleavage complex (lipoamide) (r_0504), EC 1.4.4.2, 1.8.1.4, 2.1.2.10
   H+ + L-glycine + lipoamide => CO2 + S(8)-aminomethyldihydrolipoamide  (mitochondrion)
   Genes: GCV3 and GCV1 and LPD1 and GCV2

14. glycine-cleavage system (lipoamide) (r_0509), EC 1.4.4.2, 1.8.1.4, 2.1.2.10
   S(8)-aminomethyldihydrolipoamide + THF => 5,10-methylenetetrahydrofolate + ammonium + dihydrolipoamide  (mitochondrion)
   Genes: GCV3 and GCV1 and LPD1 and GCV2

15. glycine hydroxymethyltransferase (r_0503), EC 2.1.2.1
   L-serine + THF <=> 5,10-methylenetetrahydrofolate + H2O + L-glycine  (mitochondrion)
   Genes: SHM1
   Evidence: PMID 22672422, 8852837

16. glycine cleavage system (r_0501), EC 1.4.4.2, 1.8.1.4, 2.1.2.10
   L-glycine + NAD + THF => 5,10-methylenetetrahydrofolate + ammonium + CO2 + NADH  (mitochondrion)
   Genes: GCV3 and GCV1 and LPD1 and GCV2

17. glycine-cleavage complex (lipoylprotein) (r_0506), EC 1.4.4.2, 1.8.1.4, 2.1.2.10
   H+ + L-glycine + lipoylprotein => CO2 + S(8)-aminomethyldihydrolipoylprotein  (mitochondrion)
   Genes: GCV3 and GCV1 and LPD1 and GCV2

18. glycine-cleavage complex (lipoylprotein) (r_0507), EC 1.4.4.2, 1.8.1.4, 2.1.2.10
   S(8)-aminomethyldihydrolipoylprotein + THF => 5,10-methylenetetrahydrofolate + ammonium + dihydrolipoylprotein  (mitochondrion)
   Genes: GCV3 and GCV1 and LPD1 and GCV2

19. glycine-cleavage complex (lipoylprotein) (r_0508), EC 1.4.4.2, 1.8.1.4, 2.1.2.10
   dihydrolipoylprotein + NAD => H+ + lipoylprotein + NADH  (mitochondrion)
   Genes: GCV3 and GCV1 and LPD1 and GCV2

20. succinate-CoA ligase (ADP-forming) (r_1022), EC 6.2.1.5
   ADP + phosphate + succinyl-CoA => ATP + CoA + succinate  (mitochondrion)
   Genes: LSC2 and LSC1
   Evidence: PMID 9874242

21. succinate dehydrogenase (ubiquinone-6) (r_1021), EC 1.3.5.1
   succinate + ubiquinone-6 <=> fumarate + ubiquinol-6  (mitochondrion)
   Genes: (SDH4 and SDH9 and SDH3 and SDH2) or (SDH4 and SDH3 and SDH1 and SDH2) or (SHH4 and SDH9 and SDH3 and SDH2)
   Evidence: PMID 9929002

22. fumarase (r_0451), EC 4.2.1.2
   fumarate + H2O <=> (S)-malate  (mitochondrion)
   Genes: FUM1
   Evidence: PMID 9627400

23. malate dehydrogenase (r_0713), EC 1.1.1.37
   (S)-malate + NAD <=> H+ + NADH + oxaloacetate  (mitochondrion)
   Genes: MDH1
   Evidence: PMID 9175438

24. 2-methylcitrate synthase (r_0028), EC 2.3.3.1
   H2O + oxaloacetate + propionyl-CoA => 2-methylcitrate + CoA + H+  (mitochondrion)
   Genes: CIT3
   Evidence: PMID 16332871

25. malic enzyme (NAD) (r_0718), EC 1.1.1.38
   (S)-malate + NAD => CO2 + NADH + pyruvate  (mitochondrion)
   Genes: MAE1
   Evidence: PMID 9603875, 15491864, 22851014

26. pyruvate dehydrogenase (r_0961), EC 1.2.4.1, 1.8.1.4, 2.3.1.12
   CoA + NAD + pyruvate => acetyl-CoA + CO2 + NADH  (mitochondrion)
   Genes: PDB1 and PDA1 and LPD1 and PDX1 and LAT1
   Evidence: PMID 8433986

27. malic enzyme (NADP) (r_0719), EC 1.1.1.38
   (S)-malate + NADP(+) => CO2 + NADPH + pyruvate  (mitochondrion)
   Genes: MAE1
   Evidence: PMID 9603875, 15491864, 22851014

28. isocitrate dehydrogenase (r_2131), EC 1.1.1.42
   isocitrate + NADP(+) => 2-oxoglutarate + CO2 + NADPH  (mitochondrion)
   Genes: IDP1
   Evidence: PMID 1989987, 8099357

29. acetyl-CoA synthetase nuclear (r_0114), EC 6.2.1.1
   acetate + ATP + CoA => acetyl-CoA + AMP + diphosphate  (nucleus)
   Genes: ACS2
   Evidence: PMID 16857587

30. aldehyde dehydrogenase (2-methylbutanol, NAD) (r_0166), EC 1.1.1.-, 1.1.1.1, 1.1.1.284
   2-methylbutanal + H+ + NADH => 2-methylbutanol + NAD  (cytoplasm)
   Genes: ADH5 or SFA1 or ADH1
   Evidence: PMID 12702265

31. aldehyde dehydrogenase (2-phenylethanol, NAD) (r_0169), EC 1.1.1.-, 1.1.1.1, 1.1.1.284
   H+ + NADH + phenylacetaldehyde => 2-phenylethanol + NAD  (cytoplasm)
   Genes: ADH5 or SFA1 or ADH1
   Evidence: PMID 12702265

32. aldehyde dehydrogenase (isoamyl alcohol, NAD) (r_0179), EC 1.1.1.-, 1.1.1.1, 1.1.1.284
   3-methylbutanal + H+ + NADH => isoamylol + NAD  (cytoplasm)
   Genes: ADH5 or SFA1 or ADH1
   Evidence: PMID 12702265

33. aldehyde dehydrogenase (isobutyl alcohol, NAD) (r_0182), EC 1.1.1.-, 1.1.1.1, 1.1.1.284
   H+ + isobutyraldehyde + NADH => isobutanol + NAD  (cytoplasm)
   Genes: ADH5 or SFA1 or ADH1
   Evidence: PMID 12702265

34. aldehyde dehydrogenase (tryptophol, NAD) (r_0186), EC 1.1.1.-, 1.1.1.1, 1.1.1.284
   H+ + indol-3-ylacetaldehyde + NADH => NAD + tryptophol  (cytoplasm)
   Genes: ADH5 or SFA1 or ADH1
   Evidence: PMID 12702265

35. catalase (r_0255), EC 1.11.1.6
   2 hydrogen peroxide => 2 H2O + oxygen  (cytoplasm)
   Genes: CTT1
   Evidence: PMID 3536508

36. catalase (r_0256), EC 1.11.1.6
   2 hydrogen peroxide => 2 H2O + oxygen  (peroxisome)
   Genes: CTA1
   Evidence: PMID 9931255

37. citrate to cis-aconitate(3-), cytoplasmic (r_0303), EC 4.2.1.3
   citrate <=> cis-aconitate + H2O  (cytoplasm)
   Genes: ACO1
   Evidence: PMID 15975908

38. cis-aconitate(3-) to isocitrate (r_2305), EC 4.2.1.3
   cis-aconitate + H2O <=> isocitrate  (cytoplasm)
   Genes: ACO1
   Evidence: PMID 15975908

39. isocitrate dehydrogenase (NADP) (r_0659), EC 1.1.1.42
   isocitrate + NADP(+) <=> 2-oxoglutarate + CO2 + NADPH  (cytoplasm)
   Genes: IDP2
   Evidence: PMID 9175438

40. aspartate transaminase (r_0216), EC 2.6.1.1
   2-oxoglutarate + L-aspartate <=> L-glutamate + oxaloacetate  (cytoplasm)
   Genes: AAT2
   Evidence: PMID 1859361

41. phosphoserine transaminase (r_0918), EC 2.6.1.52
   3-phospho-hydroxypyruvate + L-glutamate => 2-oxoglutarate + 3-phospho-serine  (cytoplasm)
   Genes: SER1
   Evidence: PMID 8017107

42. L-erythro-4-hydroxyglutamate:2-oxoglutarate aminotransferase (r_0681), EC 2.6.1.1
   2-oxoglutarate + erythro-4-hydroxy-L-glutamic acid => 4-hydroxy-2-oxoglutarate + L-glutamate  (cytoplasm)
   Genes: AAT2

43. phosphoserine phosphatase (L-serine) (r_0917), EC 3.1.3.3
   3-phospho-serine + H2O => L-serine + phosphate  (cytoplasm)
   Genes: SER2
   Evidence: PMID 1326413

44. glycine hydroxymethyltransferase (r_0502), EC 2.1.2.1
   L-serine + THF <=> 5,10-methylenetetrahydrofolate + H2O + L-glycine  (cytoplasm)
   Genes: SHM2
   Evidence: PMID 8852837

45. 5,10-methylenetetrahydrofolate reductase (NADPH) (r_0080), EC 1.5.1.20
   5,10-methylenetetrahydrofolate + 2 H+ + NADPH => 5-methyltetrahydrofolate + NADP(+)  (cytoplasm)
   Genes: MET13 or MET12
   Evidence: PMID 21623372

46. glucose 6-phosphate dehydrogenase (r_0466), EC 1.1.1.49
   D-glucose 6-phosphate + NADP(+) => 6-O-phosphono-D-glucono-1,5-lactone + H+ + NADPH  (cytoplasm)
   Genes: ZWF1
   Evidence: PMID 2269430

47. 6-phosphogluconolactonase (r_0091), EC 3.1.1.31
   6-O-phosphono-D-glucono-1,5-lactone + H2O => 6-phospho-D-gluconate + H+  (cytoplasm)
   Genes: SOL4 or SOL3
   Evidence: PMID 14454532

48. phosphogluconate dehydrogenase (r_0889), EC 1.1.1.44
   6-phospho-D-gluconate + NADP(+) => CO2 + D-ribulose 5-phosphate + NADPH  (cytoplasm)
   Genes: GND2 or GND1
   Evidence: PMID 24626

49. ribose-5-phosphate isomerase (r_0982), EC 5.3.1.6
   D-ribulose 5-phosphate <=> ribose-5-phosphate  (cytoplasm)
   Genes: RKI1
   Evidence: PMID 9763699

50. phosphoribosylpyrophosphate synthetase (r_0916), EC 2.7.6.1
   ATP + ribose-5-phosphate => AMP + H+ + PRPP  (cytoplasm)
   Genes: (PRS1 and PRS2) or (PRS1 and PRS3) or (PRS1 and PRS4) or (PRS2 and PRS5) or (PRS4 and PRS5)
   Evidence: PMID 10212224

51. transketolase 1 (r_1049), EC 2.2.1.1
   D-xylulose 5-phosphate + ribose-5-phosphate <=> glyceraldehyde 3-phosphate + sedoheptulose 7-phosphate  (cytoplasm)
   Genes: TKL2 or TKL1
   Evidence: PMID 8268320

52. fructose-bisphosphate aldolase (r_0450), EC 4.1.2.13
   D-fructose 1,6-bisphosphate <=> dihydroxyacetone phosphate + glyceraldehyde 3-phosphate  (cytoplasm)
   Genes: FBA1
   Evidence: PMID 8435847

53. D-fructose 1-phosphate D-glyceraldehyde-3-phosphate-lyase (r_0322), EC 4.1.2.13
   D-fructose 1-phosphate <=> D-glyceraldehyde + dihydroxyacetone phosphate  (cytoplasm)
   Genes: FBA1

54. sedoheptulose 1,7-bisphosphate D-glyceraldehyde-3-phosphate-lyase (r_0990), EC 4.1.2.13
   sedoheptulose 1,7-bisphosphate <=> D-erythrose 4-phosphate + dihydroxyacetone phosphate  (cytoplasm)
   Genes: FBA1

55. transaldolase (r_1048), EC 2.2.1.2
   glyceraldehyde 3-phosphate + sedoheptulose 7-phosphate <=> D-erythrose 4-phosphate + D-fructose 6-phosphate  (cytoplasm)
   Genes: NQM1 or TAL1
   Evidence: PMID 8300619

56. transketolase 2 (r_1050), EC 2.2.1.1
   D-erythrose 4-phosphate + D-xylulose 5-phosphate <=> D-fructose 6-phosphate + glyceraldehyde 3-phosphate  (cytoplasm)
   Genes: TKL2 or TKL1

57. glucose-6-phosphate isomerase (r_0467), EC 5.3.1.9
   D-glucose 6-phosphate <=> D-fructose 6-phosphate  (cytoplasm)
   Genes: PGI1
   Evidence: PMID 8435847

58. phosphofructokinase (r_0886), EC 2.7.1.11
   ATP + D-fructose 6-phosphate => ADP + D-fructose 1,6-bisphosphate + H+  (cytoplasm)
   Genes: PFK2 or (PFK1 and PFK2)
   Evidence: PMID 3007939

59. fructose-bisphosphatase (r_0449), EC 3.1.3.11
   D-fructose 1,6-bisphosphate + H2O => D-fructose 6-phosphate + phosphate  (cytoplasm)
   Genes: FBP1

60. glyceraldehyde-3-phosphate dehydrogenase (r_0486), EC 1.2.1.12
   glyceraldehyde 3-phosphate + NAD + phosphate <=> 1,3-bisphospho-D-glycerate + H+ + NADH  (cytoplasm)
   Genes: TDH3 or TDH1 or TDH2
   Evidence: PMID 3905788

61. diphosphoglyceromutase (r_0356), EC 5.4.2.11
   1,3-bisphospho-D-glycerate <=> 2,3-bisphospho-D-glyceric acid + H+  (cytoplasm)
   Genes: GPM1
   Evidence: PMID 6313356

62. phosphoglycerate kinase (r_0892), EC 2.7.2.3
   1,3-bisphospho-D-glycerate + ADP <=> 3-phosphonato-D-glycerate(3-) + ATP  (cytoplasm)
   Genes: PGK1
   Evidence: PMID 6347186

63. phosphoglycerate dehydrogenase (r_0891), EC 1.1.1.399, 1.1.1.95
   3-phosphonato-D-glycerate(3-) + NAD => 3-phospho-hydroxypyruvate + H+ + NADH  (cytoplasm)
   Genes: SER3 or SER33
   Evidence: PMID 12525494

64. phosphoglycerate mutase (r_0893), EC 5.4.2.11
   3-phosphonato-D-glycerate(3-) <=> 2-phospho-D-glyceric acid  (cytoplasm)
   Genes: YOR283W or GPM1
   Evidence: PMID 3033435

65. enolase (r_0366), EC 4.2.1.11
   2-phospho-D-glyceric acid <=> H2O + phosphoenolpyruvate  (cytoplasm)
   Genes: ERR2 or ENO1 or ENO2 or ERR3 or ERR1
   Evidence: PMID 7520111

66. pyruvate kinase (r_0962), EC 2.7.1.40
   ADP + H+ + phosphoenolpyruvate => ATP + pyruvate  (cytoplasm)
   Genes: CDC19 or PYK2
   Evidence: PMID 6185493

67. pyruvate carboxylase (r_0958), EC 6.4.1.1
   ATP + bicarbonate + pyruvate => ADP + H+ + oxaloacetate + phosphate  (cytoplasm)
   Genes: PYC2 or PYC1

68. malate dehydrogenase, cytoplasmic (r_0714), EC 1.1.1.37
   (S)-malate + NAD <=> H+ + NADH + oxaloacetate  (cytoplasm)
   Genes: MDH2
   Evidence: PMID 11914276

69. phosphoenolpyruvate carboxykinase (r_0884), EC 4.1.1.49
   ATP + oxaloacetate => ADP + CO2 + phosphoenolpyruvate  (cytoplasm)
   Genes: PCK1

70. triose-phosphate isomerase (r_1054), EC 5.3.1.1
   dihydroxyacetone phosphate <=> glyceraldehyde 3-phosphate  (cytoplasm)
   Genes: TPI1
   Evidence: PMID 6759603

71. phosphofructokinase (s7p) (r_0887), EC 2.7.1.11
   ATP + sedoheptulose 7-phosphate => ADP + H+ + sedoheptulose 1,7-bisphosphate  (cytoplasm)
   Genes: PFK2 or (PFK1 and PFK2)

72. sedoheptulose bisphosphatase (r_2126), EC 3.1.3.37
   sedoheptulose 1,7-bisphosphate => phosphate + sedoheptulose 7-phosphate  (cytoplasm)
   Genes: SHB17
   Evidence: PMID 21663798, 22672422

73. ribulose 5-phosphate 3-epimerase (r_0984), EC 5.1.3.1
   D-ribulose 5-phosphate <=> D-xylulose 5-phosphate  (cytoplasm)
   Genes: RPE1
   Evidence: PMID 9032985

74. L-serine deaminase (r_0689), EC 4.3.1.17, 4.3.1.19
   L-serine => ammonium + pyruvate  (cytoplasm)
   Genes: CHA1
   Evidence: PMID 2194168

75. isocitrate lyase (r_0662), EC 4.1.3.1, 4.1.3.30
   isocitrate => glyoxylate + succinate  (cytoplasm)
   Genes: ICL1

76. alanine glyoxylate aminotransferase (r_0156), EC 2.6.1.44
   glyoxylate + L-alanine => L-glycine + pyruvate  (cytoplasm)
   Genes: AGX1

77. malate synthase (r_0716), EC 2.3.3.9
   acetyl-CoA + glyoxylate + H2O => (S)-malate + CoA + H+  (cytoplasm)
   Genes: DAL7 or MLS1

78. fumarase, cytoplasmic (r_0452), EC 4.2.1.2
   fumarate + H2O <=> (S)-malate  (cytoplasm)
   Genes: FUM1
   Evidence: PMID 11585823, 20231875

79. cysteine synthase (r_0312), EC 2.5.1.47, 2.5.1.49
   hydrogen sulfide + O-acetyl-L-serine => acetate + H+ + L-cysteine  (cytoplasm)
   Genes: MET17
   Evidence: PMID 21623372, 7765825

80. acetyl-CoA synthetase (r_0112), EC 6.2.1.1
   acetate + ATP + CoA => acetyl-CoA + AMP + diphosphate  (cytoplasm)
   Genes: ACS1 or ACS2
   Evidence: PMID 8910545

81. acetyl-CoA C-acetyltransferase (r_0103), EC 2.3.1.9
   2 acetyl-CoA <=> acetoacetyl-CoA + CoA  (cytoplasm)
   Genes: ERG10

82. dihydroxyacetone kinase (r_0354), EC 2.7.1.28, 2.7.1.29
   ATP + glycerone => ADP + dihydroxyacetone phosphate + H+  (cytoplasm)
   Genes: DAK2 or DAK1

83. hexokinase (D-fructose:ATP) (r_0533), EC 2.7.1.1
   ATP + D-fructose => ADP + D-fructose 6-phosphate + H+  (cytoplasm)
   Genes: NGK1 or HXK1 or HXK2

84. hexokinase (D-glucose:ATP) (r_0534), EC 2.7.1.1, 2.7.1.2
   ATP + D-glucose => ADP + D-glucose 6-phosphate + H+  (cytoplasm)
   Genes: NGK1 or GLK1 or HXK1 or HXK2
   Evidence: PMID 6394965

85. hexokinase (D-mannose:ATP) (r_0535), EC 2.7.1.1
   ATP + D-mannose => ADP + D-mannose 6-phosphate + H+  (cytoplasm)
   Genes: NGK1 or HXK1 or HXK2

86. isocitrate dehydrogenase (NADP+), peroxisomal (r_0661), EC 1.1.1.42
   isocitrate + NADP(+) => 2-oxoglutarate + CO2 + NADPH  (peroxisome)
   Genes: IDP3
   Evidence: PMID 9175438

87. aspartate transaminase (r_0218), EC 2.6.1.1
   2-oxoglutarate + L-aspartate <=> L-glutamate + oxaloacetate  (peroxisome)
   Genes: AAT2
   Evidence: PMID 9288922

88. tyrosine transaminase (r_1065), EC 2.6.1.1
   3-(4-hydroxyphenyl)pyruvate + L-glutamate => 2-oxoglutarate + L-tyrosine  (peroxisome)
   Genes: AAT2

89. L-erythro-4-hydroxyglutamate:2-oxoglutarate aminotransferase (r_0683), EC 2.6.1.1
   2-oxoglutarate + erythro-4-hydroxy-L-glutamic acid => 4-hydroxy-2-oxoglutarate + L-glutamate  (peroxisome)
   Genes: AAT2

90. citrate synthase, peroxisomal (r_0301), EC 2.3.3.16
   acetyl-CoA + H2O + oxaloacetate => citrate + CoA + H+  (peroxisome)
   Genes: CIT2
   Evidence: PMID 10587442

91. malate dehydrogenase, peroxisomal (r_0715), EC 1.1.1.37
   (S)-malate + NAD <=> H+ + NADH + oxaloacetate  (peroxisome)
   Genes: MDH3
   Evidence: PMID 9175438

92. itaconate-CoA ligase (ADP-forming) (r_0668), EC 6.2.1.5
   ATP + CoA + itaconate <=> ADP + itaconyl-CoA + phosphate  (mitochondrion)
   Genes: LSC2 and LSC1
   Evidence: PMID 9874242

93. L-threonine deaminase (r_0692), EC 4.3.1.17, 4.3.1.19
   L-threonine => 2-oxobutanoate + ammonium  (cytoplasm)
   Genes: CHA1
   Evidence: PMID 1628804

94. L-threonine deaminase (r_0693), EC 4.3.1.19
   L-threonine => 2-oxobutanoate + ammonium  (mitochondrion)
   Genes: ILV1
   Evidence: PMID 3289762

95. malate synthase (r_0717), EC 2.3.3.9
   acetyl-CoA + glyoxylate + H2O => (S)-malate + CoA + H+  (peroxisome)
   Genes: MLS1
   Evidence: PMID 11846793

96. methylisocitrate lyase (r_0734), EC 4.1.3.30
   (2S,3R)-3-hydroxybutane-1,2,3-tricarboxylic acid => pyruvate + succinate  (mitochondrion)
   Genes: ICL2
   Evidence: PMID 16332871

97. O-acetylhomoserine (thiol)-lyase (r_0812), EC 2.5.1.47, 2.5.1.49
   methanethiol + O-acetyl-L-homoserine => acetate + H+ + L-methionine  (cytoplasm)
   Genes: MET17
   Evidence: PMID 15042590

98. O-acetylhomoserine (thiol)-lyase (r_0813), EC 2.5.1.47, 2.5.1.49
   hydrogen sulfide + O-acetyl-L-homoserine => acetate + H+ + L-homocysteine  (cytoplasm)
   Genes: MET17
   Evidence: PMID 15042590

99. tetrahydrofolate aminomethyltransferase (r_1030), EC 1.4.4.2, 1.8.1.4, 2.1.2.10
   5,10-methenyl-THF + H2O => 5-formyltetrahydrofolic acid + H+  (mitochondrion)
   Genes: GCV3 and GCV1 and LPD1 and GCV2

100. formaldehyde dehydrogenase (r_0443), EC 1.1.1.-, 1.1.1.1, 1.1.1.284
   formaldehyde + glutathione + NAD => H+ + NADH + S-formylglutathione  (cytoplasm)
   Genes: SFA1

101. S-formylglutathione hydralase (r_0987), EC 3.1.2.12
   H2O + S-formylglutathione <=> formate + glutathione + H+  (cytoplasm)
   Genes: YJL068C

102. formate dehydrogenase (r_0445), EC 1.2.1.2
   formate + NAD => CO2 + NADH  (cytoplasm)
   Genes: FDH1